One subsystem of AGORA 1.03 Bacteroides stercoris ATCC 43183, a genome-scale metabolic model of Bacteroides stercoris ATCC 43183: 8 reactions and 6 genes.

reaction | equation | compartment | EC | gene rule | PMID
L,L-diaminopimelate aminotransferase | LL-2,6-Diaminoheptanedioate + 2-Oxoglutarate <-> L-glutamate(1-) + H2O + H+ + 2,3,4,5-Tetrahydrodipicolinate | cytosol | - | 449673.7.peg.2521 | -
6-Amino-2-oxohexanoate cyclation | 6-amino-2-oxohexanoic acid <-> 1-piperideine-2-carboxylate + H2O | cytosol | - | - | -
diaminopimelate epimerase | LL-2,6-Diaminoheptanedioate <-> meso-2,6-Diaminoheptanedioate | cytosol | 5.1.1.7 | 449673.7.peg.2520 | -
diaminopimelate decarboxylase | meso-2,6-Diaminoheptanedioate + H+ -> CO2 + L-lysinium(1+) | cytosol | 4.1.1.20 | 449673.7.peg.467 | -
Lysine 2,3-aminomutase (EC 5.4.3.2) | L-lysinium(1+) <-> (3S)-3,6-Diaminohexanoate | cytosol | 5.4.3.2 | 449673.7.peg.1410 | -
dihydrodipicolinate synthase | L-Aspartate 4-semialdehyde + pyruvate -> 2,3-Dihydrodipicolinate + 2 H2O + H+ | cytosol | - | 449673.7.peg.1273 | -
dihydrodipicolinate reductase (NADPH) | 2,3-Dihydrodipicolinate + H+ + NADPH -> NADP+ + 2,3,4,5-Tetrahydrodipicolinate | cytosol | 1.3.1.26 | 449673.7.peg.2137 | -
L-2-Amino-6-oxopimelate conversion to 2,3,4,5-Tetrahydrodipicolinate (spontaneous) | L-2-Amino-6-oxopimelate -> H2O + H+ + 2,3,4,5-Tetrahydrodipicolinate | cytosol | - | - | -

Subsystem: Lysine metabolism